Nucleotide Salvage Pathway in an organism or community that the file does not name
Subsystem of SRR9205621.asm1 (Gibbons-Lab/2021_microbiome_course_data), a genome-scale metabolic model of an organism or community that the file does not name. It holds 103 reactions and 47 genes.
The model file names no subsystems; reactions are grouped by the subsystem or pathway that their identifiers have in BiGG, VMH, KEGG or MetaCyc, so a group may be only a fragment of its pathway.

1. 3'-nucleotidase (UMP) (periplasm) (3NTD2pp), EC 3.1.3.6
   3 UMP + H2O -> Phosphate + Uridine  (periplasm)
   Genes: k141_35_4

2. 3'-nucleotidase (CMP) (periplasm) (3NTD4pp), EC 3.1.3.6
   3 CMP + H2O -> Cytidine + Phosphate  (periplasm)
   Genes: k141_26_63 or k141_35_4

3. 3'-nucleotidase (AMP) (periplasm) (3NTD7pp), EC 3.1.3.6
   3 AMP + H2O -> Adenosine + Phosphate  (periplasm)
   Genes: k141_26_63 or k141_35_4

4. 3'-nucleotidase (GMP) (periplasm) (3NTD9pp), EC 3.1.3.6
   Guanosine 3 phosphate + H2O -> Guanosine + Phosphate  (periplasm)
   Genes: k141_35_4

5. Adenylate kinase (ADK1), EC 2.7.4.3
   AMP + ATP <-> 2 ADP  (cytosol)
   Genes: k141_19_205

6. Adentylate kinase (GTP) (ADK3), EC 2.7.4.10, 2.7.4.4
   AMP + GTP <-> ADP + GDP  (cytosol)
   Genes: k141_19_205 or k141_24_161

7. ADPribose diphosphatase (ADPRDP), EC 3.6.1.13
   ADPribose + H2O -> AMP + 2 H+ + Alpha-D-Ribose 5-phosphate  (cytosol)
   Genes: k141_23_16 or k141_29_2

8. Ap4A synthetase (AP4AS), EC 2.7.7
   2 ATP + H+ -> P1,P4-Bis(5'-adenosyl) tetraphosphate + Diphosphate  (cytosol)
   Genes: k141_26_160

9. Ap4A hydrolase (AP4AH), EC 3.6.1.41
   P1,P4-Bis(5'-adenosyl) tetraphosphate + H2O -> 2 ADP + 2 H+  (cytosol)

10. ATP amine hydrolysis (spontaneous) (ATPHs), EC 3.5.4.17, 3.5.4.18
   ATP + H2O + H+ -> ITP + Ammonium  (cytosol)
   Genes: none (spontaneous)

11. Adentylate kinase (ITP) (ADK4)
   AMP + ITP <-> ADP + IDP  (cytosol)
   Genes: k141_19_205

12. Nucleoside-triphosphatase (ITP) (NTP10), EC 3.6.1.5
   H2O + ITP -> H+ + IDP + Phosphate  (cytosol)
   Genes: k141_34_15

13. Nucleoside triphosphate pyrophosphorylase (itp) (NTPP9), EC 3.6.1.-, 3.6.1.8, 3.6.1.9
   H2O + ITP -> H+ + IMP + Diphosphate  (cytosol)
   Genes: k141_24_63 or k141_49_137

14. 5'-nucleotidase (IMP) (NTD11), EC 3.1.3.5, 3.1.3.99
   H2O + IMP -> Inosine + Phosphate  (cytosol)
   Genes: k141_26_63

15. Purine-nucleoside phosphorylase (Inosine) (PUNP5), EC 2.4.2.1, 2.4.2.15
   Inosine + Phosphate <-> Hypoxanthine + Alpha-D-Ribose 1-phosphate  (cytosol)
   Genes: k141_24_23 or k141_65_61

16. Hypoxanthine phosphoribosyltransferase (Hypoxanthine) (HXPRT), EC 2.4.2.8
   Hypoxanthine + 5-Phospho-alpha-D-ribose 1-diphosphate -> IMP + Diphosphate  (cytosol)
   Genes: k141_8_103 or k141_8_52

17. Purine-nucleoside phosphorylase (Deoxyinosine) (PUNP6), EC 2.4.2.1, 2.4.2.4
   Deoxyinosine + Phosphate <-> 2-Deoxy-D-ribose 1-phosphate + Hypoxanthine  (cytosol)
   Genes: k141_24_23 or k141_65_61

18. Deoxyuridine phosphorylase (DURIPP), EC 2.4.2.1, 2.4.2.2, 2.4.2.3, 2.4.2.4
   Deoxyuridine + Phosphate <-> 2-Deoxy-D-ribose 1-phosphate + Uracil  (cytosol)
   Genes: k141_24_23 or k141_65_61

19. Purine-nucleoside phosphorylase (Deoxyadenosine) (PUNP2), EC 2.4.2.1
   Deoxyadenosine + Phosphate <-> 2-Deoxy-D-ribose 1-phosphate + Adenine  (cytosol)
   Genes: k141_24_23 or k141_65_61

20. Purine-nucleoside phosphorylase (Deoxyguanosine) (PUNP4), EC 2.4.2.1, 2.4.2.4
   Deoxyguanosine + Phosphate <-> 2-Deoxy-D-ribose 1-phosphate + Guanine  (cytosol)
   Genes: k141_24_23 or k141_65_61

21. Thymidine phosphorylase (TMDPP), EC 2.4.2.2, 2.4.2.4
   Phosphate + Thymidine <-> 2-Deoxy-D-ribose 1-phosphate + Thymine  (cytosol)
   Genes: k141_65_61

22. Guanine deaminase (GUAD), EC 3.5.4.3
   Guanine + H2O + H+ -> Ammonium + Xanthine  (cytosol)
   Genes: k141_38_248

23. Purine-nucleoside phosphorylase (Xanthosine) (PUNP7), EC 2.4.2.-, 2.4.2.1
   Phosphate + Xanthosine <-> Alpha-D-Ribose 1-phosphate + Xanthine  (cytosol)
   Genes: k141_24_23 or k141_65_61

24. Purine-nucleoside phosphorylase (Adenosine) (PUNP1), EC 2.4.2.1
   Adenosine + Phosphate <-> Adenine + Alpha-D-Ribose 1-phosphate  (cytosol)
   Genes: k141_24_23 or k141_65_61

25. Adenine phosphoribosyltransferase (ADPT), EC 2.4.2.7, 2.4.2.8
   Adenine + 5-Phospho-alpha-D-ribose 1-diphosphate -> AMP + Diphosphate  (cytosol)
   Genes: k141_46_189 or k141_8_103

26. Purine-nucleoside phosphorylase (Guanosine) (PUNP3), EC 2.4.2.1, 2.4.2.15
   Guanosine + Phosphate <-> Guanine + Alpha-D-Ribose 1-phosphate  (cytosol)
   Genes: k141_24_23 or k141_65_61

27. Guanine phosphoribosyltransferase (GUAPRT), EC 2.4.2.22, 2.4.2.7, 2.4.2.8
   Guanine + 5-Phospho-alpha-D-ribose 1-diphosphate -> GMP + Diphosphate  (cytosol)
   Genes: k141_46_189 or k141_8_103 or k141_8_52

28. Guanylate kinase (GMP:ATP) (GK1), EC 2.7.4.8
   ATP + GMP <-> ADP + GDP  (cytosol)
   Genes: k141_1_7 or k141_24_161

29. 5'-nucleotidase (GMP) (NTD9), EC 3.1.3.5
   GMP + H2O -> Guanosine + Phosphate  (cytosol)
   Genes: k141_19_198 or k141_26_63

30. Pyrimidine-nucleoside phosphorylase (uracil) (PYNP2r), EC 2.4.2.2, 2.4.2.3
   Phosphate + Uridine <-> Alpha-D-Ribose 1-phosphate + Uracil  (cytosol)
   Genes: k141_24_23

31. Uracil phosphoribosyltransferase (UPPRT), EC 2.4.2.9
   5-Phospho-alpha-D-ribose 1-diphosphate + Uracil -> Diphosphate + UMP  (cytosol)
   Genes: k141_43_30

32. 5'-nucleotidase (UMP) (NTD2), EC 3.1.3.5
   H2O + UMP -> Phosphate + Uridine  (cytosol)
   Genes: k141_19_198 or k141_26_63

33. Uridine kinase  ATPUridine (URIK1), EC 2.7.1.213, 2.7.1.48
   ATP + Uridine -> ADP + H+ + UMP  (cytosol)
   Genes: k141_19_197 or k141_58_32

34. UMP kinase (UMPK), EC 2.7.4.14, 2.7.4.22, 2.7.4.4
   ATP + UMP <-> ADP + UDP  (cytosol)
   Genes: k141_19_12 or k141_19_205 or k141_43_43 or k141_65_72 or (k141_19_12 and k141_43_43)

35. Uridine kinase (GTP:Uridine) (URIK2), EC 2.7.1.48
   GTP + Uridine -> GDP + H+ + UMP  (cytosol)
   Genes: k141_19_197 or k141_58_32

36. Xanthine phosphoribosyltransferase (XPPT), EC 2.4.2.22, 2.4.2.8
   5-Phospho-alpha-D-ribose 1-diphosphate + Xanthine -> Diphosphate + Xanthosine 5'-phosphate  (cytosol)
   Genes: k141_8_103 or k141_8_52

37. 5'-nucleotidase (XMP) (NTD10), EC 3.1.3.5
   H2O + Xanthosine 5'-phosphate -> Phosphate + Xanthosine  (cytosol)
   Genes: k141_19_198 or k141_26_63

38. CMP nucleosidase (CMPN), EC 3.2.2.10
   CMP + H2O -> Cytosine + Alpha-D-Ribose 5-phosphate  (cytosol)

39. Cytosine deaminase (CSND), EC 3.5.4.1
   Cytosine + H2O + H+ -> Ammonium + Uracil  (cytosol)
   Genes: k141_22_35

40. Cytidylate kinase (CMP) (CYTK1), EC 2.7.4.14, 2.7.4.25
   ATP + CMP <-> ADP + CDP  (cytosol)
   Genes: k141_43_43 or k141_65_72

41. Nucleoside-diphosphate kinase (ATP:CDP) (NDPK3), EC 2.7.4.6
   ATP + CDP <-> ADP + CTP  (cytosol)
   Genes: k141_19_205

42. Nucleoside-triphosphatase (CTP) (NTP5), EC 3.6.1.15, 3.6.1.5
   CTP + H2O -> CDP + H+ + Phosphate  (cytosol)
   Genes: k141_34_15

43. Pyruvate kinase(4) (PYK4), EC 2.7.1.40
   CDP + H+ + Phosphoenolpyruvate -> CTP + Pyruvate  (cytosol)
   Genes: k141_8_57

44. Nucleoside triphosphate pyrophosphorylase (ctp) (NTPP4), EC 3.6.1.65, 3.6.1.8, 3.6.1.9
   CTP + H2O -> CMP + H+ + Diphosphate  (cytosol)
   Genes: k141_24_63 or k141_66_18

45. Ribonucleoside triphosphate reductase  CTP (RNTR3), EC 1.17.4.2
   CTP + Reduced thioredoxin -> DCTP + H2O + Oxidized thioredoxin  (cytosol)
   Genes: k141_24_36 or k141_38_197

46. DCTP deaminase (DCTPD), EC 3.5.4.13
   DCTP + H2O + H+ -> DUTP + Ammonium  (cytosol)
   Genes: k141_65_58

47. DUTP diphosphatase (DUTPDP), EC 3.6.1.-, 3.6.1.23, 3.6.1.9
   DUTP + H2O -> DUMP + H+ + Diphosphate  (cytosol)
   Genes: k141_24_63 or k141_49_137 or k141_66_18

48. 5'-nucleotidase (dUMP) (NTD1), EC 3.1.3.5, 3.1.3.89
   DUMP + H2O -> Deoxyuridine + Phosphate  (cytosol)
   Genes: k141_19_198 or k141_26_63

49. Deoxyuridine kinase (ATP:Deoxyuridine) (DURIK1), EC 2.7.1.145, 2.7.1.21
   ATP + Deoxyuridine -> ADP + DUMP + H+  (cytosol)
   Genes: k141_43_98

50. Thymidylate synthase (TMDS), EC 2.1.1.45
   DUMP + 5,10-Methylenetetrahydrofolate -> 7,8-Dihydrofolate + DTMP  (cytosol)
   Genes: k141_46_92

51. DTMP kinase (DTMPK), EC 2.7.4.12, 2.7.4.13, 2.7.4.9
   ATP + DTMP <-> ADP + DTDP  (cytosol)
   Genes: k141_1_7

52. Nucleoside-diphosphate kinase (ATP:dTDP) (NDPK4), EC 2.7.4.6
   ATP + DTDP <-> ADP + DTTP  (cytosol)
   Genes: k141_19_205

53. Nucleoside triphosphate pyrophosphorylase (dttp) (NTPP7), EC 3.6.1.19, 3.6.1.9
   DTTP + H2O -> DTMP + H+ + Diphosphate  (cytosol)
   Genes: k141_24_63 or k141_26_17 or k141_66_18

54. 5'-nucleotidase (dTMP) (NTD5), EC 3.1.3.35, 3.1.3.5, 3.1.3.89
   DTMP + H2O -> Phosphate + Thymidine  (cytosol)
   Genes: k141_19_198 or k141_26_63

55. Thymidine kinase (ATP:thymidine) (TMDK1), EC 2.7.1.145, 2.7.1.21
   ATP + Thymidine -> ADP + DTMP + H+  (cytosol)
   Genes: k141_1_7 or k141_43_98

56. Uridylate kinase (dUMP) (URIDK2r), EC 2.7.4.13, 2.7.4.4, 2.7.4.9
   ATP + DUMP <-> ADP + DUDP  (cytosol)
   Genes: k141_19_12 or k141_19_205 or k141_1_7 or k141_43_43

57. Nucleoside-diphosphate kinase (ATP:dUDP) (NDPK6), EC 2.7.4.6
   ATP + DUDP <-> ADP + DUTP  (cytosol)
   Genes: k141_19_205

58. Nucleoside-diphosphate kinase (ATP:dCDP) (NDPK7), EC 2.7.4.6
   ATP + DCDP <-> ADP + DCTP  (cytosol)
   Genes: k141_19_205

59. Nucleoside triphosphate pyrophosphorylase (dctp) (NTPP3), EC 3.6.1.12, 3.6.1.65, 3.6.1.9
   DCTP + H2O -> DCMP + H+ + Diphosphate  (cytosol)
   Genes: k141_24_63 or k141_66_18

60. Cytidylate kinase (dCMP) (CYTK2), EC 2.7.4.13, 2.7.4.14, 2.7.4.25
   ATP + DCMP <-> ADP + DCDP  (cytosol)
   Genes: k141_43_43

61. 5'-nucleotidase (dCMP) (NTD3), EC 3.1.3.5, 3.1.3.89
   DCMP + H2O -> Deoxycytidine + Phosphate  (cytosol)
   Genes: k141_19_198 or k141_26_63

62. Deoxycytidine deaminase (DCYTD), EC 3.5.4.5
   Deoxycytidine + H2O + H+ -> Deoxyuridine + Ammonium  (cytosol)
   Genes: k141_65_58

63. Ribonucleoside-triphosphate reductase (CTP) (flavodoxin) (RNTR3c)
   CTP + Flavodoxin (reduced) - obsolete -> DCTP + Flavodoxin (oxidized) - obsolete + H2O  (cytosol)

64. Ribonucleoside-diphosphate reductase (CDP) (RNDR3), EC 1.17.4.1
   CDP + Reduced thioredoxin -> DCDP + H2O + Oxidized thioredoxin  (cytosol)
   Genes: k141_19_156 or k141_24_36 or k141_38_197 or k141_49_113 or (k141_19_156 and k141_24_36)

65. Diguanylate cyclase (DGUNC)
   2 GTP -> Cyclic diguanosine monophosphate + 2 Diphosphate  (cytosol)
   Genes: k141_43_67 or k141_49_96 or k141_65_124

66. GTP diphosphohydrolase (GTPH1), EC 3.6.1.5
   GTP + 2 H2O -> GMP + 2 H+ + 2 Phosphate  (cytosol)
   Genes: k141_24_195

67. GTP amine hydrolysis (spontaneous) (GTPHs)
   GTP + H2O + H+ -> Ammonium + XTP  (cytosol)
   Genes: none (spontaneous)

68. Nucleoside triphosphate pyrophosphorylase (xtp) (NTPP11), EC 3.6.1.-, 3.6.1.66
   H2O + XTP -> H+ + Diphosphate + Xanthosine 5'-phosphate  (cytosol)
   Genes: k141_24_63 or k141_49_137

69. Linear diguanylate phosphodiesterase (LDGUNPD)
   5-Phosphoguanylyl(3->5)guanosine + H2O -> 2 GMP + H+  (cytosol)

70. Nucleoside-diphosphate kinase (ATP:GDP) (NDPK1), EC 2.7.4.6
   ATP + GDP <-> ADP + GTP  (cytosol)
   Genes: k141_19_205

71. Nucleoside-diphosphate kinase (ATP:UDP) (NDPK2), EC 2.7.4.6
   ATP + UDP <-> ADP + UTP  (cytosol)
   Genes: k141_19_205

72. Nucleoside triphosphate pyrophosphorylase (utp) (NTPP8), EC 3.6.1.8, 3.6.1.9
   H2O + UTP -> H+ + Diphosphate + UMP  (cytosol)
   Genes: k141_24_63 or k141_26_17 or k141_49_137

73. Ribonucleoside triphosphate reductase  UTP (RNTR4), EC 1.17.4.2
   Reduced thioredoxin + UTP -> DUTP + H2O + Oxidized thioredoxin  (cytosol)
   Genes: k141_24_36 or k141_38_197

74. Nicotinate-nucleotide adenylyltransferase (NNATr), EC 2.7.7.1, 2.7.7.18
   ATP + H+ + Nicotinate D-ribonucleotide <-> Deamino-NAD+ + Diphosphate  (cytosol)
   Genes: k141_24_162

75. 5'-nucleotidase (UMP) (NTD2pp), EC 3.1.3.5
   H2O + UMP -> Phosphate + Uridine  (periplasm)
   Genes: k141_35_4

76. 5'-nucleotidase (CMP) (NTD4), EC 3.1.3.5, 3.1.3.91
   CMP + H2O -> Cytidine + Phosphate  (cytosol)
   Genes: k141_19_198 or k141_26_63

77. ATP:cytidine 5'-phosphotransferase (CYTDK1), EC 2.7.1.213, 2.7.1.48
   ATP + Cytidine -> ADP + CMP + H+  (cytosol)
   Genes: k141_19_197 or k141_58_32

78. Cytidine kinase (GTP) (CYTDK2), EC 2.7.1.213, 2.7.1.48
   Cytidine + GTP -> CMP + GDP + H+  (cytosol)
   Genes: k141_19_197 or k141_58_32

79. 5'-nucleotidase (AMP) (NTD7), EC 3.1.3.5
   AMP + H2O -> Adenosine + Phosphate  (cytosol)
   Genes: k141_19_198 or k141_26_63

80. Adenosine deaminase (ADA), EC 3.5.4.4
   Adenosine + H2O + H+ -> Inosine + Ammonium  (cytosol)
   Genes: k141_22_35

81. Adenosine kinase (ADNK1), EC 2.7.1.20, 2.7.1.74
   Adenosine + ATP -> ADP + AMP + H+  (cytosol)
   Genes: k141_19_205 or k141_46_107

82. Nucleoside-triphosphatase (GTP) (NTP3), EC 3.6.1.15, 3.6.1.5, 3.6.5.1, 3.6.5.2, 3.6.5.3, 3.6.5.4, 3.6.5.5, 3.6.5.6
   GTP + H2O -> GDP + H+ + Phosphate  (cytosol)
   Genes: k141_26_127 or k141_34_15 or k141_38_108 or k141_43_29 or k141_50_6 or (k141_26_127 and k141_46_58 and k141_49_137)

83. Nucleoside triphosphate pyrophosphorylase (gtp) (NTPP2), EC 3.6.1.-, 3.6.1.8, 3.6.1.9
   GTP + H2O -> GMP + H+ + Diphosphate  (cytosol)
   Genes: k141_24_63 or k141_49_137

84. Nucleoside triphosphate pyrophosphorylase (atp) (NTPP6), EC 3.6.1.8, 3.6.1.9
   ATP + H2O -> AMP + H+ + Diphosphate  (cytosol)
   Genes: k141_24_63

85. Pyruvate kinase(2) (PYK2), EC 2.7.1.40
   H+ + Phosphoenolpyruvate + UDP -> Pyruvate + UTP  (cytosol)
   Genes: k141_8_57

86. Pyruvate kinase(3) (PYK3), EC 2.7.1.40
   GDP + H+ + Phosphoenolpyruvate -> GTP + Pyruvate  (cytosol)
   Genes: k141_8_57 or k141_8_98

87. Ribonucleoside-diphosphate reductase (ADP) (RNDR1), EC 1.17.4.1
   ADP + Reduced thioredoxin -> DADP + H2O + Oxidized thioredoxin  (cytosol)
   Genes: k141_19_156 or k141_24_36 or k141_38_197 or k141_49_113 or (k141_19_156 and k141_24_36)

88. Deoxyadenylate kinase (DADK), EC 2.7.4.11, 2.7.4.13, 2.7.4.3
   ATP + DAMP <-> ADP + DADP  (cytosol)
   Genes: k141_19_205

89. Nucleoside-diphosphate kinase (ATP:dADP) (NDPK8), EC 2.7.4.6
   ATP + DADP <-> ADP + DATP  (cytosol)
   Genes: k141_19_205

90. DATP amine hydrolysis (spontaneous) (DATPHs)
   DATP + H2O + H+ -> DITP(4-) + Ammonium  (cytosol)
   Genes: none (spontaneous)

91. Nucleoside triphosphate pyrophosphorylase (ditp) (NTPP10), EC 3.6.1.-, 3.6.1.66
   DITP(4-) + H2O -> DIMP C10H12N4O7P + H+ + Diphosphate  (cytosol)
   Genes: k141_24_63 or k141_49_137

92. 5'-nucleotidase (dIMP) (NTD12)
   DIMP C10H12N4O7P + H2O -> Deoxyinosine + Phosphate  (cytosol)
   Genes: k141_26_63

93. Nucleoside triphosphate pyrophosphorylase (datp) (NTPP5), EC 3.6.1.19, 3.6.1.9
   DATP + H2O -> DAMP + H+ + Diphosphate  (cytosol)
   Genes: k141_24_63

94. 5'-nucleotidase (dAMP) (NTD6), EC 3.1.3.5, 3.1.3.89
   DAMP + H2O -> Deoxyadenosine + Phosphate  (cytosol)
   Genes: k141_19_198 or k141_26_63

95. Deoxyadenosine deaminase (DADA), EC 3.5.4.4
   Deoxyadenosine + H2O + H+ -> Deoxyinosine + Ammonium  (cytosol)
   Genes: k141_22_35

96. Ribonucleoside-diphosphate reductase (GDP) (RNDR2), EC 1.17.4.1
   GDP + Reduced thioredoxin -> DGDP + H2O + Oxidized thioredoxin  (cytosol)
   Genes: k141_19_156 or k141_24_36 or k141_38_197 or k141_49_113 or (k141_19_156 and k141_24_36)

97. Deoxyguanylate kinase (dGMP:ATP) (DGK1), EC 2.7.4.12, 2.7.4.13, 2.7.4.8
   ATP + DGMP <-> ADP + DGDP  (cytosol)
   Genes: k141_1_7 or k141_24_161

98. Nucleoside-diphosphate kinase (ATP:dGDP) (NDPK5), EC 2.7.4.6
   ATP + DGDP <-> ADP + DGTP  (cytosol)
   Genes: k141_19_205

99. Nucleoside triphosphate pyrophosphorylase (dgtp) (NTPP1), EC 3.6.1.-, 3.6.1.19, 3.6.1.9
   DGTP + H2O -> DGMP + H+ + Diphosphate  (cytosol)
   Genes: k141_24_63 or k141_49_137

100. 5'-nucleotidase (dGMP) (NTD8), EC 3.1.3.5, 3.1.3.89
   DGMP + H2O -> Deoxyguanosine + Phosphate  (cytosol)
   Genes: k141_19_198 or k141_26_63

101. Ribonucleoside-diphosphate reductase (UDP) (RNDR4), EC 1.17.4.1
   Reduced thioredoxin + UDP -> DUDP + H2O + Oxidized thioredoxin  (cytosol)
   Genes: k141_19_156 or k141_24_36 or k141_38_197 or k141_49_113 or (k141_19_156 and k141_24_36)

102. Ribonucleoside triphosphate reductase  ATP (RNTR1), EC 1.17.4.2
   ATP + Reduced thioredoxin -> DATP + H2O + Oxidized thioredoxin  (cytosol)
   Genes: k141_24_36 or k141_38_197

103. Ribonucleoside triphosphate reductase  GTP (RNTR2), EC 1.17.4.2
   GTP + Reduced thioredoxin -> DGTP + H2O + Oxidized thioredoxin  (cytosol)
   Genes: k141_24_36 or k141_38_197

Genes: k141_35_4, k141_26_63, k141_22_35, k141_19_205, k141_24_161, k141_46_107, k141_23_16, k141_29_2, k141_46_189, k141_8_103, k141_26_160, k141_19_197, k141_58_32, k141_43_43, k141_65_72, k141_65_58, k141_1_7, k141_43_67, k141_49_96, k141_65_124, k141_43_98, k141_24_23, k141_65_61, k141_24_63, k141_49_137, k141_66_18, k141_24_195, k141_38_248, k141_8_52, k141_24_162, k141_19_198, k141_34_15, k141_26_127, k141_38_108, k141_43_29, k141_50_6, k141_46_58, k141_26_17, k141_8_57, k141_8_98, k141_19_156, k141_24_36, k141_38_197, k141_49_113, k141_46_92, k141_19_12, k141_43_30